# Biosynthesis of secondary metabolites - Plasmodium falciparum HB3
KEGG pathway pfh01110
Organism: Plasmodium falciparum HB3 (Eukaryotes > Protists > Alveolates > Apicomplexans)
Genes are placed on KEGG's reference pathway by orthology. The organism may not use every step.
Class: Pathway map

Heme biosynthesis, plants and bacteria, glutamate => heme (module M00121, partly present)
1. L-Glutamate <=> L-Glutamyl-tRNA(Glu). tRNA(Glu) + L-Glutamate + ATP <=> L-Glutamyl-tRNA(Glu) + Diphosphate + AMP (R05578, EC 6.1.1.17). Catalysed by glutamyl-tRNA synthetase: PFHG_03012, PFHG_04126.
2. L-Glutamyl-tRNA(Glu) <=> (S)-4-Amino-5-oxopentanoate. Reaction R04109. No gene is listed for this step.
3. (S)-4-Amino-5-oxopentanoate <=> 5-Aminolevulinate. Reaction R02272. No gene is listed for this step.
4. 5-Aminolevulinate <=> Porphobilinogen. 2 5-Aminolevulinate <=> Porphobilinogen + 2 H2O (R00036, EC 4.2.1.24). Catalysed by porphobilinogen synthase: PFHG_00311.
5. Porphobilinogen <=> Hydroxymethylbilane. 4 Porphobilinogen + H2O <=> Hydroxymethylbilane + 4 Ammonia (R00084, EC 2.5.1.61). Catalysed by hydroxymethylbilane synthase: PFHG_02871.
6. Hydroxymethylbilane <=> Uroporphyrinogen III. Reaction R03165. No gene is listed for this step.
7. Uroporphyrinogen III <=> Coproporphyrinogen III. Uroporphyrinogen III <=> Coproporphyrinogen III + 4 CO2 (R03197, EC 4.1.1.37). Catalysed by uroporphyrinogen decarboxylase: PFHG_01671.
8. Coproporphyrinogen III <=> Protoporphyrinogen IX. Coproporphyrinogen III + Oxygen <=> Protoporphyrinogen IX + 2 CO2 + 2 H2O (R03220, EC 1.3.3.3). Catalysed by coproporphyrinogen III oxidase: PFHG_03524.
9. Protoporphyrinogen IX <=> Protoporphyrin. Protoporphyrinogen IX + 3 Oxygen <=> Protoporphyrin + 3 Hydrogen peroxide (R03222, EC 1.3.3.4). Catalysed by protoporphyrinogen/coproporphyrinogen III oxidase: PFHG_04811.
10. Protoporphyrin <=> Heme. Protoporphyrin + Fe2+ <=> Heme + 2 H+ (R00310, EC 4.98.1.1). Catalysed by protoporphyrin/coproporphyrin ferrochelatase: PFHG_03543.

C5 isoprenoid biosynthesis, non-mevalonate pathway (module M00096, partly present)
1. D-Glyceraldehyde 3-phosphate + Pyruvate <=> 1-Deoxy-D-xylulose 5-phosphate. Pyruvate + D-Glyceraldehyde 3-phosphate <=> 1-Deoxy-D-xylulose 5-phosphate + CO2 (R05636, EC 2.2.1.7). Catalysed by 1-deoxy-D-xylulose-5-phosphate synthase: PFHG_02940.
2. 1-Deoxy-D-xylulose 5-phosphate <=> 2-C-Methyl-D-erythritol 4-phosphate. Reaction R05688. No gene is listed for this step.
3. 2-C-Methyl-D-erythritol 4-phosphate <=> 4-(Cytidine 5'-diphospho)-2-C-methyl-D-erythritol. Reaction R05633. No gene is listed for this step.
4. 4-(Cytidine 5'-diphospho)-2-C-methyl-D-erythritol <=> 2-Phospho-4-(cytidine 5'-diphospho)-2-C-methyl-D-erythritol. 4-(Cytidine 5'-diphospho)-2-C-methyl-D-erythritol + ATP <=> 2-Phospho-4-(cytidine 5'-diphospho)-2-C-methyl-D-erythritol + ADP (R05634, EC 2.7.1.148). Catalysed by 4-diphosphocytidyl-2-C-methyl-D-erythritol kinase: PFHG_02738.
5. 2-Phospho-4-(cytidine 5'-diphospho)-2-C-methyl-D-erythritol <=> 2-C-Methyl-D-erythritol 2,4-cyclodiphosphate. 2-Phospho-4-(cytidine 5'-diphospho)-2-C-methyl-D-erythritol <=> 2-C-Methyl-D-erythritol 2,4-cyclodiphosphate + CMP (R05637, EC 4.6.1.12). Catalysed by 2-C-methyl-D-erythritol 2,4-cyclodiphosphate synthase: PFHG_00813.
6. 2-C-Methyl-D-erythritol 2,4-cyclodiphosphate <=> 1-Hydroxy-2-methyl-2-butenyl 4-diphosphate. 2-C-Methyl-D-erythritol 2,4-cyclodiphosphate + 2 Reduced ferredoxin <=> 1-Hydroxy-2-methyl-2-butenyl 4-diphosphate + H2O + 2 Oxidized ferredoxin (R08689, EC 1.17.7.1). Catalysed by (E)-4-hydroxy-3-methylbut-2-enyl-diphosphate synthase: PFHG_04116. Alternatively: 1-Hydroxy-2-methyl-2-butenyl 4-diphosphate + H2O + Oxidized flavodoxin <=> 2-C-Methyl-D-erythritol 2,4-cyclodiphosphate + Reduced flavodoxin (R10859, EC 1.17.7.3). Catalysed by (E)-4-hydroxy-3-methylbut-2-enyl-diphosphate synthase: PFHG_04116.
7. 1-Hydroxy-2-methyl-2-butenyl 4-diphosphate <=> Isopentenyl diphosphate. 1-Hydroxy-2-methyl-2-butenyl 4-diphosphate + 2 Reduced ferredoxin + 2 H+ <=> Isopentenyl diphosphate + 2 Oxidized ferredoxin + H2O (R05884, EC 1.17.7.4). Catalysed by 4-hydroxy-3-methylbut-2-en-1-yl diphosphate reductase: PFHG_00328.
8. Isopentenyl diphosphate <=> Dimethylallyl diphosphate. Reaction R01123. No gene is listed for this step.

Further reactions
  Acetyl-CoA <=> Acetoacetyl-CoA. 2 Acetyl-CoA <=> CoA + Acetoacetyl-CoA (R00238, EC 2.3.1.9). Catalysed by acetyl-CoA C-acetyltransferase: PFHG_03391.
  Glycine <=> L-Serine. 5,10-Methylenetetrahydrofolate + Glycine + H2O <=> Tetrahydrofolate + L-Serine (R00945, EC 2.1.2.1). Catalysed by glycine hydroxymethyltransferase: PFHG_02088.
  Glycine <=> Ammonia. Glycine + Tetrahydrofolate + NAD+ <=> 5,10-Methylenetetrahydrofolate + Ammonia + CO2 + NADH + H+ (R01221, EC 1.4.1.27). Catalysed by dihydrolipoyl dehydrogenase: PFHG_01031; glycine cleavage system T protein (aminomethyltransferase): PFHG_03549; glycine cleavage system H protein: PFHG_04329.
  FMN <=> FAD. ATP + FMN <=> Diphosphate + FAD (R00161, EC 2.7.7.2). Catalysed by FAD synthetase: PFHG_02599.
  2-Methoxy-6-all-trans-polyprenyl-1,4-benzoquinol <=> 5-Methoxy-2-methyl-3-(all-trans-polyprenyl)benzene-1,4-diol. S-Adenosyl-L-methionine + 2-Methoxy-6-all-trans-polyprenyl-1,4-benzoquinol <=> S-Adenosyl-L-homocysteine + 5-Methoxy-2-methyl-3-(all-trans-polyprenyl)benzene-1,4-diol (R09737, EC 2.1.1.201). Catalysed by 2-methoxy-6-polyprenyl-1,4-benzoquinol methylase: PFHG_03629.
  D-Mannose 6-phosphate <=> D-Mannose 1-phosphate (R01818, EC 5.4.2.8). Catalysed by phosphomannomutase: PFHG_01468.
  D-Mannose 1-phosphate <=> GDP-mannose. GTP + D-Mannose 1-phosphate <=> Diphosphate + GDP-mannose (R00885, EC 2.7.7.13). Catalysed by mannose-1-phosphate guanylyltransferase: PFHG_03144.
  Glycine <=> 5-Aminolevulinate. Succinyl-CoA + Glycine <=> 5-Aminolevulinate + CoA + CO2 (R00830, EC 2.3.1.37). Catalysed by 5-aminolevulinate synthase: PFHG_04906.
  L-Methionine <=> S-Adenosyl-L-methionine. Orthophosphate + Diphosphate + S-Adenosyl-L-methionine <=> ATP + L-Methionine + H2O (R00177, EC 2.5.1.6). Catalysed by S-adenosylmethionine synthetase: PFHG_01349.
  5-O-(1-Carboxyvinyl)-3-phosphoshikimate <=> Chorismate. 5-O-(1-Carboxyvinyl)-3-phosphoshikimate <=> Chorismate + Orthophosphate (R01714, EC 4.2.3.5). Catalysed by chorismate synthase: PFHG_01132.
  Acetyl-CoA + Oxaloacetate <=> Citrate. Citrate + CoA <=> Acetyl-CoA + H2O + Oxaloacetate (R00351, EC 2.3.3.1). Catalysed by citrate synthase: PFHG_04113.
  Citrate <=> cis-Aconitate. Citrate <=> cis-Aconitate + H2O (R01325, EC 4.2.1.3). Catalysed by aconitate hydratase: PFHG_02118.
  cis-Aconitate <=> Isocitrate. Isocitrate <=> cis-Aconitate + H2O (R01900, EC 4.2.1.3). Catalysed by aconitate hydratase: PFHG_02118.
  Ammonia <=> L-Glutamine. ATP + L-Glutamate + Ammonia <=> ADP + Orthophosphate + L-Glutamine (R00253, EC 6.3.1.2). Catalysed by glutamine synthetase: PFHG_01353.
  L-Glutamine <=> Carbamoyl phosphate. 2 ATP + L-Glutamine + HCO3- + H2O <=> 2 ADP + Orthophosphate + L-Glutamate + Carbamoyl phosphate (R00575, EC 6.3.5.5). Catalysed by carbamoyl-phosphate synthase: PFHG_03728.
  Isopentenyl diphosphate + Dimethylallyl diphosphate <=> Geranyl diphosphate. Dimethylallyl diphosphate + Isopentenyl diphosphate <=> Diphosphate + Geranyl diphosphate (R01658, EC 2.5.1.1). Catalysed by farnesyl diphosphate synthase: PFHG_01903.
  Isopentenyl diphosphate + Geranyl diphosphate <=> trans,trans-Farnesyl diphosphate. Geranyl diphosphate + Isopentenyl diphosphate <=> Diphosphate + trans,trans-Farnesyl diphosphate (R02003, EC 2.5.1.10). Catalysed by farnesyl diphosphate synthase: PFHG_01903.
  Phenylpyruvate <=> L-Phenylalanine. L-Phenylalanine + 2-Oxoglutarate <=> Phenylpyruvate + L-Glutamate (R00694, EC 2.6.1.1). Catalysed by aspartate aminotransferase, mitochondrial: PFHG_03625.
  trans,trans-Farnesyl diphosphate <=> S-Farnesyl protein. trans,trans-Farnesyl diphosphate + Protein-cysteine <=> S-Farnesyl protein + Diphosphate (R09844, EC 2.5.1.58). Catalysed by protein farnesyltransferase subunit beta: PFHG_01534.
  Acyl-carrier protein + Malonyl-CoA <=> Malonyl-[acyl-carrier protein]. Malonyl-CoA + Acyl-carrier protein <=> CoA + Malonyl-[acyl-carrier protein] (R01626, EC 2.3.1.39). Catalysed by [acyl-carrier-protein] S-malonyltransferase: PFHG_02349.
  Acetyl-CoA <=> Malonyl-CoA. ATP + Acetyl-CoA + HCO3- <=> ADP + Orthophosphate + Malonyl-CoA (R00742, EC 6.4.1.2). Catalysed by acetyl-CoA carboxylase / biotin carboxylase 1: PFHG_00044.
  Acetate <=> Acetyl-CoA. ATP + Acetate + CoA <=> AMP + Diphosphate + Acetyl-CoA (R00235, EC 6.2.1.1). Catalysed by acetyl-CoA synthetase: PFHG_00631.
  Very-long-chain acyl-CoA + Malonyl-CoA <=> Very-long-chain 3-oxoacyl-CoA. Very-long-chain acyl-CoA + Malonyl-CoA <=> Very-long-chain 3-oxoacyl-CoA + CO2 + CoA (R10825, EC 2.3.1.199). Catalysed by elongation of very long chain fatty acids protein 4: PFHG_01226.
  Malonyl-CoA <=> Dodecanoyl-[acyl-carrier protein]. Malonyl-CoA + Acetyl-CoA <=> Dodecanoyl-[acyl-carrier protein] (R11671). Catalysed by 3-oxoacyl-[acyl-carrier protein] reductase: PFHG_01358; enoyl-[acyl-carrier protein] reductase I: PFHG_00569; [acyl-carrier-protein] S-malonyltransferase: PFHG_02349.
  L-Aspartate <=> Oxaloacetate. L-Aspartate + 2-Oxoglutarate <=> Oxaloacetate + L-Glutamate (R00355, EC 2.6.1.1). Catalysed by aspartate aminotransferase, mitochondrial: PFHG_03625.
  Oxaloacetate <=> Phosphoenolpyruvate. ATP + Oxaloacetate <=> ADP + Phosphoenolpyruvate + CO2 (R00341, EC 4.1.1.49). Catalysed by phosphoenolpyruvate carboxykinase (ATP): PFHG_02125.
  Pyruvate <=> Phosphoenolpyruvate. ATP + Pyruvate <=> ADP + Phosphoenolpyruvate (R00200, EC 2.7.1.40). Catalysed by pyruvate kinase: PFHG_02508.
  Pyruvate <=> Acetyl-CoA. Pyruvate + CoA + NAD+ <=> Acetyl-CoA + CO2 + NADH + H+ (R00209, EC 1.2.1.104). Catalysed by pyruvate dehydrogenase E1 component subunit alpha: PFHG_04361; pyruvate dehydrogenase E1 component subunit beta: PFHG_04074; dihydrolipoyl dehydrogenase: PFHG_01031; pyruvate dehydrogenase E2 component (dihydrolipoyllysine-residue acetyltransferase): PFHG_01505.
  Sinapyl alcohol <=> Syringyl lignin (R03919, EC 1.11.1.7). Catalysed by peroxiredoxin 6: PFHG_02328.
  L-Tyrosine <=> 3-(4-Hydroxyphenyl)pyruvate. L-Tyrosine + 2-Oxoglutarate <=> 3-(4-Hydroxyphenyl)pyruvate + L-Glutamate (R00734, EC 2.6.1.1). Catalysed by aspartate aminotransferase, mitochondrial: PFHG_03625.
  Coniferyl alcohol <=> Guaiacyl lignin (R02596, EC 1.11.1.7). Catalysed by peroxiredoxin 6: PFHG_02328.
  4-Coumaryl alcohol <=> p-Hydroxyphenyl lignin (R04007, EC 1.11.1.7). Catalysed by peroxiredoxin 6: PFHG_02328.
  Dimethylallyl diphosphate <=> tRNA containing 6-isopentenyladenosine. Dimethylallyl diphosphate + tRNA adenine <=> Diphosphate + tRNA containing 6-isopentenyladenosine (R01122, EC 2.5.1.75). Catalysed by tRNA dimethylallyltransferase: PFHG_03660.
  Dimethylallyl diphosphate <=> 1-Hydroxy-2-methyl-2-butenyl 4-diphosphate. Dimethylallyl diphosphate + 2 Oxidized ferredoxin + H2O <=> 1-Hydroxy-2-methyl-2-butenyl 4-diphosphate + 2 Reduced ferredoxin + 2 H+ (R08210, EC 1.17.7.4). Catalysed by 4-hydroxy-3-methylbut-2-en-1-yl diphosphate reductase: PFHG_00328.
  L-Glutamate <=> 2-Oxoglutarate. 2 L-Glutamate + NAD+ <=> L-Glutamine + 2-Oxoglutarate + NADH + H+ (R00093, EC 1.4.1.14). Catalysed by glutamate synthase (NADH): PFHG_00264.
  2-Oxoglutarate <=> Succinyl-CoA. 2-Oxoglutarate + CoA + NAD+ <=> Succinyl-CoA + CO2 + NADH + H+ (R08549, EC 1.2.1.105). Catalysed by 2-oxoglutarate dehydrogenase E1 component: PFHG_02520; dihydrolipoyl dehydrogenase: PFHG_01031; 2-oxoglutarate dehydrogenase E2 component (dihydrolipoamide succinyltransferase): PFHG_04508.
  Uroporphyrinogen I <=> Coproporphyrinogen I. Uroporphyrinogen I <=> Coproporphyrinogen I + 4 CO2 (R04972, EC 4.1.1.37). Catalysed by uroporphyrinogen decarboxylase: PFHG_01671.
  Coproporphyrinogen III <=> Coproporphyrin III. Coproporphyrinogen III + 3 Oxygen <=> Coproporphyrin III + 3 Hydrogen peroxide (R04178, EC 1.3.3.15). Catalysed by protoporphyrinogen/coproporphyrinogen III oxidase: PFHG_04811.
  Heme <=> Heme O. Heme + H2O + trans,trans-Farnesyl diphosphate <=> Heme O + Diphosphate (R07411, EC 2.5.1.141). Catalysed by heme o synthase: PFHG_04756.
  Heme O <=> Heme A. Heme O + H2O + 2 Acceptor <=> Heme A + 2 Reduced acceptor (R07412, EC 1.17.99.9). Catalysed by heme a synthase: PFHG_00261.
  3-Phospho-D-glycerate <=> 3-Phospho-D-glyceroyl phosphate. ATP + 3-Phospho-D-glycerate <=> ADP + 3-Phospho-D-glyceroyl phosphate (R01512, EC 2.7.2.3). Catalysed by phosphoglycerate kinase: PFHG_01352.
  2-Phospho-D-glycerate <=> Phosphoenolpyruvate. 2-Phospho-D-glycerate <=> Phosphoenolpyruvate + H2O (R00658, EC 4.2.1.11). Catalysed by enolase 1/2/3: PFHG_02607.
  2-Phospho-D-glycerate <=> 3-Phospho-D-glycerate (R01518, EC 5.4.2.11). Catalysed by 2,3-bisphosphoglycerate-dependent phosphoglycerate mutase: PFHG_01949.
  Ammonia <=> L-Glutamine. L-Glutamine + H2O <=> L-Glutamate + Ammonia (R00256, EC 6.3.5.5). Catalysed by carbamoyl-phosphate synthase: PFHG_03728.
  L-Proline <=> (S)-1-Pyrroline-5-carboxylate. L-Proline + NAD+ <=> (S)-1-Pyrroline-5-carboxylate + NADH + H+ (R01248, EC 1.5.1.2). Catalysed by pyrroline-5-carboxylate reductase: PFHG_04440.
  L-Proline <=> (S)-1-Pyrroline-5-carboxylate. L-Proline + NADP+ <=> (S)-1-Pyrroline-5-carboxylate + NADPH + H+ (R01251, EC 1.5.1.2). Catalysed by pyrroline-5-carboxylate reductase: PFHG_04440.
  ATP + Glycerol <=> ADP + sn-Glycerol 3-phosphate (R00847, EC 2.7.1.30). Catalysed by glycerol kinase: PFHG_03868.
  1,2-Diacyl-sn-glycerol <=> Phosphatidate. Phosphatidate + H2O <=> 1,2-Diacyl-sn-glycerol + Orthophosphate (R02239, EC 3.1.3.4). Catalysed by phosphatidate phosphatase LPIN: PFHG_02384.
  Phosphatidylserine <=> Phosphatidylethanolamine. Phosphatidylserine <=> Phosphatidylethanolamine + CO2 (R02055, EC 4.1.1.65). Catalysed by phosphatidylserine decarboxylase: PFHG_04200.
  Phosphatidate <=> CDP-diacylglycerol. CTP + Phosphatidate <=> Diphosphate + CDP-diacylglycerol (R01799, EC 2.7.7.41). Catalysed by phosphatidate cytidylyltransferase: PFHG_05336.
  1,2-Diacyl-sn-glycerol <=> Phosphatidate. ATP + 1,2-Diacyl-sn-glycerol <=> ADP + Phosphatidate (R02240, EC 2.7.1.107). Catalysed by diacylglycerol kinase (ATP): PFHG_00062, PFHG_03204.
  Links Triacylglycerol and 1,2-Diacyl-sn-glycerol. Triacylglycerol + CoA <=> 1,2-Diacyl-sn-glycerol + Acyl-CoA (R02251, EC 2.3.1.20). Catalysed by diacylglycerol O-acyltransferase 1: PFHG_03156.
  Phosphatidylethanolamine <=> 1,2-Diacyl-sn-glycerol. Phosphatidylethanolamine + H2O <=> 1,2-Diacyl-sn-glycerol + Ethanolamine phosphate (R02052, EC 3.1.4.62). Catalysed by ceramide phosphoethanolamine synthase / phosphatidylethanolamine phospholipase C: PFHG_00603.
  Phosphatidylethanolamine <=> 1,2-Diacyl-sn-glycerol. CDP-ethanolamine + 1,2-Diacyl-sn-glycerol <=> CMP + Phosphatidylethanolamine (R02057, EC 2.7.8.1). Catalysed by ethanolaminephosphotransferase: PFHG_00636.
  Phosphatidylserine <=> Phosphatidylethanolamine. Phosphatidylethanolamine + L-Serine <=> Phosphatidylserine + Ethanolamine (R07376, EC 2.7.8.29). Catalysed by phosphatidylserine synthase 2: PFHG_03563.
  ADP <=> ATP. ATP + NDP <=> ADP + Nucleoside triphosphate (R00331, EC 2.7.4.6). Catalysed by nucleoside-diphosphate kinase: PFHG_01223, PFHG_03560.
  L-Ornithine <=> L-Glutamate 5-semialdehyde. L-Ornithine + 2-Oxoglutarate <=> L-Glutamate 5-semialdehyde + L-Glutamate (R00667, EC 2.6.1.13). Catalysed by ornithine--oxo-acid transaminase: PFHG_01686.
  S-Adenosylmethioninamine + Putrescine <=> Spermidine. S-Adenosylmethioninamine + Putrescine <=> 5'-Methylthioadenosine + Spermidine (R01920, EC 2.5.1.16). Catalysed by spermidine synthase: PFHG_01909.
  sn-Glycerol 3-phosphate <=> Glycerone phosphate. sn-Glycerol 3-phosphate + NAD+ <=> Glycerone phosphate + NADH + H+ (R00842, EC 1.1.1.8). Catalysed by glycerol-3-phosphate dehydrogenase (NAD+): PFHG_03289, PFHG_04100.
  sn-Glycerol 3-phosphate <=> Glycerone phosphate. sn-Glycerol 3-phosphate + FAD <=> Glycerone phosphate + FADH2 (R00848, EC 1.1.5.3). Catalysed by glycerol-3-phosphate dehydrogenase: PFHG_01067.
  sn-Glycerol 3-phosphate <=> 1-Acyl-sn-glycerol 3-phosphate. sn-Glycerol 3-phosphate + Acyl-CoA <=> 1-Acyl-sn-glycerol 3-phosphate + CoA (R00851, EC 2.3.1.15). Catalysed by glycerol-3-phosphate O-acyltransferase / dihydroxyacetone phosphate acyltransferase: PFHG_02792.
  D-Ribulose 5-phosphate <=> D-Xylulose 5-phosphate (R01529, EC 5.1.3.1). Catalysed by ribulose-phosphate 3-epimerase: PFHG_01588.
  3-Methoxy-4-hydroxy-5-polyprenylbenzoate <=> 2-Polyprenyl-6-methoxyphenol. 3-Methoxy-4-hydroxy-5-polyprenylbenzoate <=> 2-Polyprenyl-6-methoxyphenol + CO2 (R08772, EC 4.1.1.130). Catalysed by 4-hydroxy-3-methoxy-5-polyprenylbenzoate decarboxylase: PFHG_01795.
  2-Polyprenyl-6-methoxy-1,4-benzoquinone <=> 2-Polyprenyl-3-methyl-6-methoxy-1,4-benzoquinone. 2-Polyprenyl-6-methoxy-1,4-benzoquinone + S-Adenosyl-L-methionine <=> 2-Polyprenyl-3-methyl-6-methoxy-1,4-benzoquinone + S-Adenosyl-L-homocysteine (R08774). Catalysed by 2-methoxy-6-polyprenyl-1,4-benzoquinol methylase: PFHG_03629.
  D-Fructose 6-phosphate <=> D-Fructose 1,6-bisphosphate. ATP + D-Fructose 6-phosphate <=> ADP + D-Fructose 1,6-bisphosphate (R00756, EC 2.7.1.11). Catalysed by 6-phosphofructokinase: PFHG_01431.
  D-Fructose 1,6-bisphosphate <=> Glycerone phosphate + D-Glyceraldehyde 3-phosphate (R01068, EC 4.1.2.13). Catalysed by fructose-bisphosphate aldolase, class I: PFHG_01727.
  D-Glyceraldehyde 3-phosphate <=> Glycerone phosphate (R01015, EC 5.3.1.1). Catalysed by triosephosphate isomerase (TIM): PFHG_00308, PFHG_00873.
  D-Glyceraldehyde 3-phosphate <=> 3-Phospho-D-glyceroyl phosphate. D-Glyceraldehyde 3-phosphate + Orthophosphate + NAD+ <=> 3-Phospho-D-glyceroyl phosphate + NADH + H+ (R01061, EC 1.2.1.12). Catalysed by glyceraldehyde 3-phosphate dehydrogenase (phosphorylating): PFHG_03229.
  D-Glyceraldehyde 3-phosphate + D-Fructose 6-phosphate <=> D-Erythrose 4-phosphate + D-Xylulose 5-phosphate. D-Fructose 6-phosphate + D-Glyceraldehyde 3-phosphate <=> D-Erythrose 4-phosphate + D-Xylulose 5-phosphate (R01067, EC 2.2.1.1). Catalysed by transketolase: PFHG_04732.
  D-Glyceraldehyde 3-phosphate + Sedoheptulose 7-phosphate <=> D-Xylulose 5-phosphate + D-Ribose 5-phosphate. Sedoheptulose 7-phosphate + D-Glyceraldehyde 3-phosphate <=> D-Ribose 5-phosphate + D-Xylulose 5-phosphate (R01641, EC 2.2.1.1). Catalysed by transketolase: PFHG_04732.
  D-Ribose 5-phosphate <=> 5-Phospho-alpha-D-ribose 1-diphosphate. ATP + D-Ribose 5-phosphate <=> AMP + 5-Phospho-alpha-D-ribose 1-diphosphate (R01049, EC 2.7.6.1). Catalysed by ribose-phosphate pyrophosphokinase: PFHG_00974, PFHG_04648.
  D-Ribose 5-phosphate <=> D-Ribulose 5-phosphate (R01056, EC 5.3.1.6). Catalysed by ribose 5-phosphate isomerase A: PFHG_00208.
  2-Oxoadipate <=> Glutaryl-CoA. 2-Oxoadipate + CoA + NAD+ <=> Glutaryl-CoA + CO2 + NADH + H+ (R01933, EC 1.2.1.-). Catalysed by dihydrolipoyl dehydrogenase: PFHG_01031; 2-oxoglutarate dehydrogenase E2 component (dihydrolipoamide succinyltransferase): PFHG_04508.
  L-Arginine <=> Urea + L-Ornithine. L-Arginine + H2O <=> L-Ornithine + Urea (R00551, EC 3.5.3.1). Catalysed by arginase: PFHG_00119.
  Isocitrate <=> Oxalosuccinate. Isocitrate + NADP+ <=> Oxalosuccinate + NADPH + H+ (R01899, EC 1.1.1.42). Catalysed by isocitrate dehydrogenase: PFHG_02400.
  Oxalosuccinate <=> 2-Oxoglutarate. Oxalosuccinate <=> 2-Oxoglutarate + CO2 (R00268, EC 1.1.1.42). Catalysed by isocitrate dehydrogenase: PFHG_02400.
  (S)-Malate <=> Oxaloacetate. (S)-Malate + Quinone <=> Oxaloacetate + Hydroquinone (R00361, EC 1.1.5.4). Catalysed by malate dehydrogenase (quinone): PFHG_00586.
  (S)-Malate <=> Fumarate. (S)-Malate <=> Fumarate + H2O (R01082, EC 4.2.1.2). Catalysed by fumarate hydratase, class I: PFHG_05018.
  D-Glucose 1-phosphate <=> alpha-D-Glucose 6-phosphate (R00959, EC 5.4.2.2). Catalysed by phosphoglucomutase: PFHG_03779.
  alpha-D-Glucose 6-phosphate <=> beta-D-Glucose 6-phosphate (R02739, EC 5.3.1.9). Catalysed by glucose-6-phosphate isomerase: PFHG_00271.
  beta-D-Glucose 6-phosphate <=> D-Glucono-1,5-lactone 6-phosphate. beta-D-Glucose 6-phosphate + NADP+ <=> D-Glucono-1,5-lactone 6-phosphate + NADPH + H+ (R02736, EC 1.1.1.363, 1.1.1.49). Catalysed by glucose-6-phosphate 1-dehydrogenase: PFHG_00656.
  6-Phospho-D-gluconate <=> D-Ribulose 5-phosphate. 6-Phospho-D-gluconate + NADP+ <=> D-Ribulose 5-phosphate + CO2 + NADPH + H+ (R01528, EC 1.1.1.44). Catalysed by 6-phosphogluconate dehydrogenase: PFHG_00665.
  6-Phospho-D-gluconate <=> D-Ribulose 5-phosphate. 6-Phospho-D-gluconate + NAD+ <=> D-Ribulose 5-phosphate + CO2 + NADH + H+ (R10221, EC 1.1.1.343). Catalysed by 6-phosphogluconate dehydrogenase: PFHG_00665.
  beta-D-Glucose 6-phosphate <=> D-Glucono-1,5-lactone 6-phosphate. beta-D-Glucose 6-phosphate + NAD+ <=> D-Glucono-1,5-lactone 6-phosphate + NADH + H+ (R10907, EC 1.1.1.363). Catalysed by glucose-6-phosphate 1-dehydrogenase: PFHG_00656.
  alpha-D-Glucose 6-phosphate <=> beta-D-Fructose 6-phosphate (R02740, EC 5.3.1.9). Catalysed by glucose-6-phosphate isomerase: PFHG_00271.
  alpha-D-Glucose 6-phosphate <=> D-Fructose 6-phosphate (R13199, EC 5.3.1.9). Catalysed by glucose-6-phosphate isomerase: PFHG_00271.
  D-Glucose 1-phosphate <=> D-Glucose 6-phosphate (R08639, EC 5.4.2.2). Catalysed by phosphoglucomutase: PFHG_03779.
  D-Glucose 6-phosphate <=> D-Glucose. ATP + D-Glucose <=> ADP + D-Glucose 6-phosphate (R00299, EC 2.7.1.1). Catalysed by hexokinase: PFHG_01142.
  D-Glucose 6-phosphate <=> D-Fructose 6-phosphate (R00771, EC 5.3.1.9). Catalysed by glucose-6-phosphate isomerase: PFHG_00271.
  D-Glucose 6-phosphate <=> 1D-myo-Inositol 3-phosphate (R07324, EC 5.5.1.4). Catalysed by myo-inositol-1-phosphate synthase: PFHG_00179.
  Succinate <=> Succinyl-CoA. GTP + Succinate + CoA <=> GDP + Orthophosphate + Succinyl-CoA (R00432, EC 6.2.1.4). Catalysed by succinyl-CoA synthetase alpha subunit: PFHG_04701; succinyl-CoA synthetase beta subunit: PFHG_00507.
  Succinate <=> Succinyl-CoA. ITP + Succinate + CoA <=> IDP + Orthophosphate + Succinyl-CoA (R00727, EC 6.2.1.4). Catalysed by succinyl-CoA synthetase alpha subunit: PFHG_04701; succinyl-CoA synthetase beta subunit: PFHG_00507.
  Succinate <=> Fumarate. Quinone + Succinate <=> Hydroquinone + Fumarate (R02164, EC 1.3.5.1). Catalysed by succinate dehydrogenase (ubiquinone) flavoprotein subunit: PFHG_01332; succinate dehydrogenase (ubiquinone) iron-sulfur subunit: PFHG_02795.
  Fe-coproporphyrin III <=> Coproporphyrin III. Fe-coproporphyrin III + 2 H+ <=> Coproporphyrin III + Fe2+ (R11329, EC 4.99.1.9). Catalysed by protoporphyrin/coproporphyrin ferrochelatase: PFHG_03543.
  Aminofructose 6-phosphate <=> Iminoerythrose 4-phosphate. Aminofructose 6-phosphate + D-Ribose 5-phosphate <=> Iminoerythrose 4-phosphate + Sedoheptulose 7-phosphate (R06590, EC 2.2.1.1). Catalysed by transketolase: PFHG_04732.
  AMP <=> ADP. ATP + AMP <=> 2 ADP (R00127, EC 2.7.4.3). Catalysed by adenylate kinase: PFHG_01162, PFHG_02463, PFHG_02657; adenylate kinase: PFHG_00388.
  AMP <=> IMP. AMP + H2O <=> IMP + Ammonia (R00181, EC 3.5.4.6). Catalysed by AMP deaminase: PFHG_03816.
  IMP <=> Xanthosine 5'-phosphate. IMP + NAD+ + H2O <=> Xanthosine 5'-phosphate + NADH + H+ (R01130, EC 1.1.1.205). Catalysed by IMP dehydrogenase: PFHG_04851.
  Xanthosine 5'-phosphate <=> Xanthine. Xanthosine 5'-phosphate + Diphosphate <=> Xanthine + 5-Phospho-alpha-D-ribose 1-diphosphate (R02142, EC 2.4.2.8). Catalysed by hypoxanthine phosphoribosyltransferase: PFHG_03778.
  L-Asparagine <=> L-Aspartate. ATP + L-Aspartate + L-Glutamine + H2O <=> AMP + Diphosphate + L-Asparagine + L-Glutamate (R00578, EC 6.3.5.4). Catalysed by asparagine synthase (glutamine-hydrolysing): PFHG_01093.
  beta-D-Glucose <=> beta-D-Glucose 6-phosphate. ATP + beta-D-Glucose <=> ADP + beta-D-Glucose 6-phosphate (R01600, EC 2.7.1.1). Catalysed by hexokinase: PFHG_01142.
  alpha-D-Glucose <=> alpha-D-Glucose 6-phosphate. ATP + alpha-D-Glucose <=> ADP + alpha-D-Glucose 6-phosphate (R01786, EC 2.7.1.1). Catalysed by hexokinase: PFHG_01142.
  Links (S)-2-Methylbutanoyl-CoA and CoA. (S)-2-Methylbutanoyl-CoA + Enzyme N6-(dihydrolipoyl)lysine <=> CoA + [Dihydrolipoyllysine-residue (2-methylpropanoyl)transferase] S-(2-methylbutanoyl)dihydrolipoyllysine (R03174, EC 2.3.1.168). Catalysed by 2-oxoisovalerate dehydrogenase E2 component (dihydrolipoyl transacylase): PFHG_01039.
  1-(5'-Phosphoribosyl)-5-amino-4-(N-succinocarboxamide)-imidazole <=> 1-(5'-Phosphoribosyl)-5-amino-4-imidazolecarboxamide. 1-(5'-Phosphoribosyl)-5-amino-4-(N-succinocarboxamide)-imidazole <=> Fumarate + 1-(5'-Phosphoribosyl)-5-amino-4-imidazolecarboxamide (R04559, EC 4.3.2.2). Catalysed by adenylosuccinate lyase: PFHG_00787.
  Very-long-chain (3R)-3-hydroxyacyl-CoA <=> Very-long-chain 3-oxoacyl-CoA. Very-long-chain (3R)-3-hydroxyacyl-CoA + NADP+ <=> Very-long-chain 3-oxoacyl-CoA + NADPH + H+ (R10826, EC 1.1.1.330). Catalysed by 17beta-estradiol 17-dehydrogenase / very-long-chain 3-oxoacyl-CoA reductase: PFHG_01855.
  Very-long-chain (3R)-3-hydroxyacyl-CoA <=> Very-long-chain trans-2,3-dehydroacyl-CoA. Very-long-chain (3R)-3-hydroxyacyl-CoA <=> Very-long-chain trans-2,3-dehydroacyl-CoA + H2O (R10827, EC 4.2.1.134). Catalysed by very-long-chain (3R)-3-hydroxyacyl-CoA dehydratase: PFHG_02827.
  UDP-glucose <=> D-Glucose 1-phosphate. UTP + D-Glucose 1-phosphate <=> Diphosphate + UDP-glucose (R00289, EC 2.7.7.64). Catalysed by UDP-sugar pyrophosphorylase: PFHG_00237.
  D-Fructose <=> D-Fructose 6-phosphate. ATP + D-Fructose <=> ADP + D-Fructose 6-phosphate (R00760, EC 2.7.1.1). Catalysed by hexokinase: PFHG_01142.
  (S)-3-Methyl-2-oxopentanoic acid + Enzyme N6-(lipoyl)lysine <=> [Dihydrolipoyllysine-residue (2-methylpropanoyl)transferase] S-(2-methylbutanoyl)dihydrolipoyllysine + CO2 (R04225, EC 1.2.4.4). Catalysed by 2-oxoisovalerate dehydrogenase E1 component subunit alpha: PFHG_02354; 2-oxoisovalerate dehydrogenase E1 component subunit beta: PFHG_02753.
  Enzyme N6-(dihydrolipoyl)lysine + NAD+ <=> Enzyme N6-(lipoyl)lysine + NADH + H+ (R07618, EC 1.8.1.4). Catalysed by dihydrolipoyl dehydrogenase: PFHG_01031.
